YL44 (AGStecher/OMM12-Resource): L-isoleucine biosynthesis IV
Organism: Akkermansia muciniphila
15 reactions and 5 genes.

reaction | equation | compartment | EC | gene rule | PMID
L-Leucine:2-oxoglutarate aminotransferase | 2-Oxoglutarate + L-Leucine ⇌ L-Glutamate + 4MOP | cytosol | 2.6.1.42 | QQR32849_1 | -
L-Valine:2-oxoglutarate aminotransferase | 2-Oxoglutarate + L-Valine ⇌ L-Glutamate + 3-Methyl-2-oxobutanoate | cytosol | 2.6.1.42 | QQR32849_1 | -
L-Isoleucine:2-oxoglutarate aminotransferase | 2-Oxoglutarate + L-Isoleucine ⇌ L-Glutamate + 3MOP | cytosol | 2.6.1.42 | QQR32849_1 | -
2,3-Dihydroxy-3-methylbutanoate hydro-lyase | 2,3-Dihydroxy-isovalerate → H2O + 3-Methyl-2-oxobutanoate | cytosol | 4.2.1.9 | QQR33250_1 | -
(R)-2,3-Dihydroxy-3-methylbutanoate hydro-lyase | (2R)-2,3-dihydroxy-3-methylbutanoate → H2O + 3-Methyl-2-oxobutanoate | cytosol | 4.2.1.9 | QQR33250_1 | -
pyruvate:pyruvate acetaldehydetransferase (decarboxylating) | H+ + 2 Pyruvate → CO2 + ALCTT | cytosol | 2.2.1.6, 4.1.3.18 | QQR33724_1 | -
2-Acetolactate pyruvate-lyase (carboxylating) | ALCTT + TPP ⇌ Pyruvate + 2-Hydroxyethyl-ThPP | cytosol | 2.2.1.6, 4.1.3.18 | QQR33724_1 | -
pyruvate:thiamin diphosphate acetaldehydetransferase (decarboxylating) | H+ + Pyruvate + TPP → CO2 + 2-Hydroxyethyl-ThPP | cytosol | 2.2.1.6, 4.1.3.18 | QQR33044_1 and QQR33724_1 | -
(S)-2-Aceto-2-hydroxybutanoate pyruvate-lyase (carboxylating) | 2-Hydroxyethyl-ThPP + 2-Oxobutyrate ⇌ TPP + 2-Aceto-2-hydroxybutanoate | cytosol | 2.2.1.6, 4.1.3.18 | QQR33724_1 | -
(S)-2-Acetolactate pyruvate-lyase (carboxylating) | TPP + (2S)-2-hydroxy-2-methyl-3-oxobutanoate ⇌ Pyruvate + 2-Hydroxyethyl-ThPP | cytosol | 2.2.1.6, 4.1.3.18 | QQR33724_1 | -
pyruvate:2-oxobutanoate acetaldehydetransferase (decarboxylating) | H+ + Pyruvate + 2-Oxobutyrate → CO2 + 2-Aceto-2-hydroxybutanoate | cytosol | 2.2.1.6, 4.1.3.18 | QQR33724_1 | -
ketol-acid reductoisomerase (2-Acetolactate) | H+ + NADPH + 2-Aceto-2-hydroxybutanoate ⇌ NADP + 2,3-Dihydroxy-3-methylvalerate | cytosol | 1.1.1.86, 1.1.1.89 | QQR33328_1 | -
(R)-2,3-Dihydroxy-3-methylpentanoate hydro-lyase | 2,3-Dihydroxy-3-methylvalerate → H2O + 3MOP | cytosol | 4.2.1.9 | QQR33250_1 | -
dihydroxy-acid dehydratase (2,3-dihydroxy-3-methylpentanoate) | 2,3-Dihydroxy-3-methylvalerate → H2O + (R)-2-Oxo-3-methylpentanoate | cytosol | 4.2.1.9 | QQR33250_1 | -
pyruvate:pyruvate acetaldehydetransferase (decarboxylating) | H+ + 2 Pyruvate → CO2 + (2S)-2-hydroxy-2-methyl-3-oxobutanoate | cytosol | 2.2.1.6, 4.1.3.18 | QQR33724_1 | -

Genes: QQR33724_1, QQR33044_1, QQR32849_1, QQR33250_1, QQR33328_1